A KEGG organism pathway
Organism: Elizabethkingia anophelis FMS-007 (Prokaryotes > Bacteria > Bacteroidota > Elizabethkingia)
The steps and any description are KEGG's general ones. This genome's genes are matched to them by orthology.

Genes:
M876_18035: DNA mismatch repair protein MutS [K03555]
M876_12975: DNA mismatch repair protein MutS [K07456]
M876_15675: DNA mismatch repair protein MutS [K07456]
M876_16690: DNA mismatch repair protein MutL [K03572]
M876_05305: ATP-dependent DNA helicase [K03657; EC 5.6.2.4]
M876_15195: recombination protein RecJ [K07462; EC 3.1.-.-]
M876_09620: single-stranded DNA-binding protein [K03111]
M876_10600: DNA polymerase III subunit alpha [K02337; EC 2.7.7.7]
M876_05125: DNA polymerase III subunit beta [K02338; EC 2.7.7.7]
M876_07130: DNA polymerase III subunit gamma/tau [K02343; EC 2.7.7.7]
M876_03725: DNA polymerase III subunit delta [K02340; EC 2.7.7.7]
M876_06770: DNA polymerase III subunit gamma/tau [K02341; EC 2.7.7.7]
M876_01155: DNA polymerase III subunit epsilon [K02342; EC 2.7.7.7]
M876_06885: hypothetical protein [K02342; EC 2.7.7.7]
M876_17800: DNA polymerase III subunit epsilon [K02342; EC 2.7.7.7]
M876_03995: DNA ligase [K01972; EC 6.5.1.2]

Name of this pathway: Mismatch repair - Elizabethkingia anophelis FMS-007
KEGG pathway emn03430
Class: Genetic Information Processing > Replication and repair

DNA mismatch repair (MMR) is a highly conserved biological pathway that plays a key role in maintaining genomic stability. MMR corrects DNA mismatches generated during DNA replication, thereby preventing mutations from becoming permanent in dividing cells. MMR also suppresses homologous recombination and was recently shown to play a role in DNA damage signaling. Defects in MMR are associated with genome-wide instability, predisposition to certain types of cancer including HNPCC, resistance to certain chemotherapeutic agents, and abnormalities in meiosis and sterility in mammalian systems. The Escherichia coli MMR pathway has been extensively studied and is well characterized. In E. coli, the mismatch-activated MutS-MutL-ATP complex licenses MutH to incise the nearest unmethylated GATC sequence. UvrD and an exonuclease generate a gap. This gap is filled by pol III and DNA ligase. The GATC sites are then methylated by Dam. Several human MMR proteins have been identified based on their homology to E. coli MMR proteins. These include human homologs of MutS and MutL. Although E. coli MutS and MutL proteins are homodimers, human MutS and MutL homologs are heterodimers. The role of hemimethylated dGATC sites as a signal for strand discrimination is not conserved from E. coli to human. Human MMR is presumed to be nick-directed in vivo, and is thought to discriminate daughter and template strands using a strand-specific nick.
